One subsystem of AGORA2 Streptococcus sanguinis SK1059, a genome-scale metabolic model of Streptococcus sanguinis SK1059, version 2.01: 4 reactions and 8 genes.

reaction | equation | compartment | EC | gene rule | PMID
CDP-3,6-dideoxy-D-glucose 2-epimerase | CDP-3,6-dideoxy-D-glucose <=> CDP-3,6-dideoxy-D-mannose | cytosol | - | HMPREF9396_RS10615 or wecB [WP_002901734.1] | -
Glucose-1-Phosphate Thymidylyltransferase | dTTP + D-Glucose 1-phosphate + H+ => dTDP-glucose(2-) + Diphosphate | cytosol | 2.7.7.24 | HMPREF9396_RS02180 or WP_002897349.1 | -
DTDPglucose 4, 6-Dehydratase | dTDP-glucose(2-) => dTDP-4-dehydro-6-deoxy-alpha-D-glucose(2-) + H2O | cytosol | 4.2.1.46 | HMPREF9396_RS02190 or WP_002924290.1 | -
ATP:D-ribose-5-phosphate 1-phosphotransferase | ATP + alpha-D-Ribose 5-phosphate <=> ADP + H+ + D-Ribose 1,5-bisphosphate | cytosol | - | DQM63_RS05600 [WP_002900383.1] or HMPREF9396_RS03485 | -

Subsystem: Nucleotide sugar metabolism